Fatty acid synthesis in Staphylococcus aureus M0565
Subsystem of AGORA2 Staphylococcus aureus M0565, a genome-scale metabolic model of Staphylococcus aureus M0565, version 2.01. It holds 124 reactions and 11 genes.

reaction | equation | compartment | EC | gene rule | PMID
2-methylpropionyl-ACPmalonyl-[acyl-carrier-protein] C-acyltransferase (decarboxylating) | 2-methylpropionyl-ACP,isobutyryl-ACP + H+ + Malonyl-[acyl-carrier protein] => 4-methyl-3-oxo-pentanoyl-ACP + acyl carrier protein + CO2 | cytosol | 2.3.1.41 | U1W_RS08465 and U1W_RS08460 | -
4-methyl-3-oxo-pentanoyl-ACPNADP+ oxidoreductase | 4-methyl-3-oxo-pentanoyl-ACP + H+ + NADPH <=> 4-methyl-3-hydroxy-pentanoyl-ACP + NADP+ | cytosol | 1.1.1.100 | U1W_RS09685 | -
3-methylbutanoyl-ACPmalonyl-[acyl-carrier-protein] C-acyltransferase (decarboxylating) | 3-methylbutanoyl-ACP,isovaleryl-ACP + H+ + Malonyl-[acyl-carrier protein] => 5-methyl-3-oxo-hexanoyl-ACP + acyl carrier protein + CO2 | cytosol | 2.3.1.41 | U1W_RS08465 and U1W_RS08460 | -
5-methyl-3-oxo-hexanoyl-ACPNADP+ oxidoreductase | 5-methyl-3-oxo-hexanoyl-ACP + H+ + NADPH <=> 5-methyl-3-hydroxy-hexanoyl-ACP + NADP+ | cytosol | 1.1.1.100 | U1W_RS09685 | -
5-methyl-3-hydroxy-hexanoyl-ACP hydro-lyase | 5-methyl-3-hydroxy-hexanoyl-ACP => 5-methyl-trans-hex-2-enoyl-ACP + H2O | cytosol | 4.2.1.59 | - | -
5-methyl-trans-hex-2-enoyl-ACPNAD+ oxidoreductase (A-specific) | 5-methyl-trans-hex-2-enoyl-ACP + H+ + NADH => 5-methyl-hexanoyl-ACP + NAD+ | cytosol | 1.3.1.9 | U1W_RS08595 | -
5-methyl-hexanoyl-ACPmalonyl-[acyl-carrier-protein] C-acyltransferase (decarboxylating) | 5-methyl-hexanoyl-ACP + H+ + Malonyl-[acyl-carrier protein] => 7-methyl-3-oxo-octanoyl-ACP + acyl carrier protein + CO2 | cytosol | 2.3.1.41 | U1W_RS08460 and U1W_RS08465 | -
7-methyl-3-oxo-octanoyl-ACPNADP+ oxidoreductase | 7-methyl-3-oxo-octanoyl-ACP + H+ + NADPH <=> 7-methyl-3-hydroxy-octanoyl-ACP + NADP+ | cytosol | 1.1.1.100 | U1W_RS09685 | -
7-methyl-3-hydroxy-octanoyl-ACP hydro-lyase | 7-methyl-3-hydroxy-octanoyl-ACP => 7-methyl-trans-oct-2-enoyl-ACP + H2O | cytosol | 4.2.1.59 | - | -
7-methyl-trans-oct-2-enoyl-ACPNAD+ oxidoreductase (A-specific) | 7-methyl-trans-oct-2-enoyl-ACP + H+ + NADH => 7-methyl-octanoyl-ACP + NAD+ | cytosol | 1.3.1.9 | U1W_RS08595 | -
7-methyl-octanoyl-ACPmalonyl-[acyl-carrier-protein] C-acyltransferase (decarboxylating) | 7-methyl-octanoyl-ACP + H+ + Malonyl-[acyl-carrier protein] => 9-methyl-3-oxo-decanoyl-ACP + acyl carrier protein + CO2 | cytosol | 2.3.1.41 | U1W_RS08465 and U1W_RS08460 | -
9-methyl-3-oxo-decanoyl-ACPNADP+ oxidoreductase | 9-methyl-3-oxo-decanoyl-ACP + H+ + NADPH <=> 9-methyl-3-hydroxy-decanoyl-ACP + NADP+ | cytosol | 1.1.1.100 | U1W_RS09685 | -
9-methyl-3-hydroxy-decanoyl-ACP hydro-lyase | 9-methyl-3-hydroxy-decanoyl-ACP => 9-methyl-trans-dec-2-enoyl-ACP + H2O | cytosol | 4.2.1.59 | - | -
9-methyl-trans-dec-2-enoyl-ACPNAD+ oxidoreductase (A-specific) | 9-methyl-trans-dec-2-enoyl-ACP + H+ + NADH => 9-methyl-decanoyl-ACP + NAD+ | cytosol | 1.3.1.9 | U1W_RS08595 | -
9-methyl-decanoyl-ACPmalonyl-[acyl-carrier-protein] C-acyltransferase (decarboxylating) | 9-methyl-decanoyl-ACP + H+ + Malonyl-[acyl-carrier protein] => 11-methyl-3-oxo-dodecanoyl-ACP + acyl carrier protein + CO2 | cytosol | 2.3.1.41 | U1W_RS08460 and U1W_RS08465 | -
11-methyl-3-oxo-dodecanoyl-ACPNADP+ oxidoreductase | 11-methyl-3-oxo-dodecanoyl-ACP + H+ + NADPH <=> 11-methyl-3-hydroxy-dodecanoyl-ACP + NADP+ | cytosol | 1.1.1.100 | U1W_RS09685 | -
11-methyl-3-hydroxy-dodecanoyl-ACP hydro-lyase | 11-methyl-3-hydroxy-dodecanoyl-ACP => 11-methyl-trans-dodec-2-enoyl-ACP + H2O | cytosol | 4.2.1.59 | - | -
11-methyl-trans-dodec-2-enoyl-ACPNAD+ oxidoreductase (A-specific) | 11-methyl-trans-dodec-2-enoyl-ACP + H+ + NADH => 11-methyl-dodecanoyl-ACP + NAD+ | cytosol | 1.3.1.9 | U1W_RS08595 | -
11-methyl-dodecanoyl-ACPmalonyl-[acyl-carrier-protein] C-acyltransferase (decarboxylating) | 11-methyl-dodecanoyl-ACP + H+ + Malonyl-[acyl-carrier protein] => 13-methyl-3-oxo-tetra-decanoyl-ACP + acyl carrier protein + CO2 | cytosol | 2.3.1.41 | U1W_RS08460 and U1W_RS08465 | -
13-methyl-3-oxo-tetra-decanoyl-ACPNADP+ oxidoreductase | 13-methyl-3-oxo-tetra-decanoyl-ACP + H+ + NADPH <=> 13-methyl-3-hydroxy-tetra-decanoyl-ACP + NADP+ | cytosol | 1.1.1.100 | U1W_RS09685 | -
13-methyl-3-hydroxy-tetra-decanoyl-ACP hydro-lyase | 13-methyl-3-hydroxy-tetra-decanoyl-ACP => 13-methyl-trans-tetra-dec-2-enoyl-ACP + H2O | cytosol | 4.2.1.59 | - | -
13-methyl-trans-tetra-dec-2-enoyl-ACPNAD+ oxidoreductase (A-specific) | 13-methyl-trans-tetra-dec-2-enoyl-ACP + H+ + NADH => 13-methyl-tetra-decanoyl-ACP + NAD+ | cytosol | 1.3.1.9 | U1W_RS08595 | -
13-methyl-tetra-decanoyl-ACPmalonyl-[acyl-carrier-protein] C-acyltransferase (decarboxylating) | 13-methyl-tetra-decanoyl-ACP + H+ + Malonyl-[acyl-carrier protein] => 15-methyl-3-oxo-hexa-decanoyl-ACP + acyl carrier protein + CO2 | cytosol | 2.3.1.41 | U1W_RS08460 and U1W_RS08465 | -
15-methyl-3-oxo-hexa-decanoyl-ACPNADP+ oxidoreductase | 15-methyl-3-oxo-hexa-decanoyl-ACP + H+ + NADPH <=> 15-methyl-3-hydroxy-hexa-decanoyl-ACP + NADP+ | cytosol | 1.1.1.100 | U1W_RS09685 | -
15-methyl-3-hydroxy-hexa-decanoyl-ACP hydro-lyase | 15-methyl-3-hydroxy-hexa-decanoyl-ACP => 15-methyl-trans-hexa-dec-2-enoyl-ACP + H2O | cytosol | 4.2.1.59 | - | -
15-methyl-trans-hexa-dec-2-enoyl-ACPNAD+ oxidoreductase (A-specific) | 15-methyl-trans-hexa-dec-2-enoyl-ACP + H+ + NADH => 15-methyl-hexa-decanoyl-ACP + NAD+ | cytosol | 1.3.1.9 | U1W_RS08595 | -
4-methyl-3-oxo-hexanoyl-ACPmalonyl-[acyl-carrier-protein] C-acyltransferase (decarboxylating) | 2-methylbutanoyl-ACP,2-methylbutyryl-ACP + H+ + Malonyl-[acyl-carrier protein] => 4-methyl-3-oxo-hexanoyl-ACP + acyl carrier protein + CO2 | cytosol | 2.3.1.41 | U1W_RS08460 and U1W_RS08465 | -
4-methyl-3-oxo-hexanoyl-ACPNADP+ oxidoreductase | 4-methyl-3-oxo-hexanoyl-ACP + H+ + NADPH <=> 4-methyl-3-hydroxy-hexanoyl-ACP + NADP+ | cytosol | 1.1.1.100 | U1W_RS09685 | -
4-methyl-3-hydroxy-hexanoyl-ACP hydro-lyase | 4-methyl-3-hydroxy-hexanoyl-ACP => 4-methyl-trans-hex-2-enoyl-ACP + H2O | cytosol | 4.2.1.59 | - | -
4-methyl-trans-hex-2-enoyl-ACPNAD+ oxidoreductase (A-specific) | 4-methyl-trans-hex-2-enoyl-ACP + H+ + NADH => 4-methyl-hexanoyl-ACP + NAD+ | cytosol | 1.3.1.9 | U1W_RS08595 | -
4-methyl-hexanoyl-ACPmalonyl-[acyl-carrier-protein] C-acyltransferase (decarboxylating) | 4-methyl-hexanoyl-ACP + H+ + Malonyl-[acyl-carrier protein] => 6-methyl-3-oxo-octanoyl-ACP + acyl carrier protein + CO2 | cytosol | 2.3.1.41 | U1W_RS08465 and U1W_RS08460 | -
6-methyl-3-oxo-octanoyl-ACPNADP+ oxidoreductase | 6-methyl-3-oxo-octanoyl-ACP + H+ + NADPH <=> 6-methyl-3-hydroxy-octanoyl-ACP + NADP+ | cytosol | 1.1.1.100 | U1W_RS09685 | -
6-methyl-3-hydroxy-octanoyl-ACP hydro-lyase | 6-methyl-3-hydroxy-octanoyl-ACP => 6-methyl-trans-oct-2-enoyl-ACP + H2O | cytosol | 4.2.1.59 | - | -
6-methyl-trans-oct-2-enoyl-ACPNAD+ oxidoreductase (A-specific) | 6-methyl-trans-oct-2-enoyl-ACP + H+ + NADH => 6-methyl-octanoyl-ACP + NAD+ | cytosol | 1.3.1.9 | U1W_RS08595 | -
6-methyl-octanoyl-ACPmalonyl-[acyl-carrier-protein] C-acyltransferase (decarboxylating) | 6-methyl-octanoyl-ACP + H+ + Malonyl-[acyl-carrier protein] => 8-methyl-3-oxo-decanoyl-ACP + acyl carrier protein + CO2 | cytosol | 2.3.1.41 | U1W_RS08460 and U1W_RS08465 | -
8-methyl-3-oxo-decanoyl-ACPNADP+ oxidoreductase | 8-methyl-3-oxo-decanoyl-ACP + H+ + NADPH <=> 8-methyl-3-hydroxy-decanoyl-ACP + NADP+ | cytosol | 1.1.1.100 | U1W_RS09685 | -
8-methyl-3-hydroxy-decanoyl-ACP hydro-lyase | 8-methyl-3-hydroxy-decanoyl-ACP => 8-methyl-trans-dec-2-enoyl-ACP + H2O | cytosol | 4.2.1.59 | - | -
8-methyl-trans-dec-2-enoyl-ACPNAD+ oxidoreductase (A-specific) | 8-methyl-trans-dec-2-enoyl-ACP + H+ + NADH => 8-methyl-decanoyl-ACP + NAD+ | cytosol | 1.3.1.9 | U1W_RS08595 | -
8-methyl-decanoyl-ACPmalonyl-[acyl-carrier-protein] C-acyltransferase (decarboxylating) | 8-methyl-decanoyl-ACP + H+ + Malonyl-[acyl-carrier protein] => 10-methyl-3-oxo-dodecanoyl-ACP + acyl carrier protein + CO2 | cytosol | 2.3.1.41 | U1W_RS08460 and U1W_RS08465 | -
10-methyl-3-oxo-dodecanoyl-ACPNADP+ oxidoreductase | 10-methyl-3-oxo-dodecanoyl-ACP + H+ + NADPH <=> 10-methyl-3-hydroxy-dodecanoyl-ACP + NADP+ | cytosol | 1.1.1.100 | U1W_RS09685 | -
10-methyl-3-hydroxy-dodecanoyl-ACP hydro-lyase | 10-methyl-3-hydroxy-dodecanoyl-ACP => 10-methyl-trans-dodec-2-enoyl-ACP + H2O | cytosol | 4.2.1.59 | - | -
10-methyl-trans-dodec-2-enoyl-ACPNAD+ oxidoreductase (A-specific) | 10-methyl-trans-dodec-2-enoyl-ACP + H+ + NADH => 10-methyl-dodecanoyl-ACP + NAD+ | cytosol | 1.3.1.9 | U1W_RS08595 | -
10-methyl-dodecanoyl-ACPmalonyl-[acyl-carrier-protein] C-acyltransferase (decarboxylating) | 10-methyl-dodecanoyl-ACP + H+ + Malonyl-[acyl-carrier protein] => 12-methyl-3-oxo-tetra-decanoyl-ACP + acyl carrier protein + CO2 | cytosol | 2.3.1.41 | U1W_RS08465 and U1W_RS08460 | -
12-methyl-3-oxo-tetra-decanoyl-ACPNADP+ oxidoreductase | 12-methyl-3-oxo-tetra-decanoyl-ACP + H+ + NADPH <=> 12-methyl-3-hydroxy-tetra-decanoyl-ACP + NADP+ | cytosol | 1.1.1.100 | U1W_RS09685 | -
12-methyl-3-hydroxy-tetra-decanoyl-ACP hydro-lyase | 12-methyl-3-hydroxy-tetra-decanoyl-ACP => 12-methyl-trans-tetra-dec-2-enoyl-ACP + H2O | cytosol | 4.2.1.59 | - | -
12-methyl-trans-tetra-dec-2-enoyl-ACPNAD+ oxidoreductase (A-specific) | 12-methyl-trans-tetra-dec-2-enoyl-ACP + H+ + NADH => 12-methyl-tetra-decanoyl-ACP + NAD+ | cytosol | 1.3.1.9 | U1W_RS08595 | -
12-methyl-tetra-decanoyl-ACPmalonyl-[acyl-carrier-protein] C-acyltransferase (decarboxylating) | 12-methyl-tetra-decanoyl-ACP + H+ + Malonyl-[acyl-carrier protein] => 14-methyl-3-oxo-hexa-decanoyl-ACP + acyl carrier protein + CO2 | cytosol | 2.3.1.41 | U1W_RS08465 and U1W_RS08460 | -
14-methyl-3-oxo-hexa-decanoyl-ACPNADP+ oxidoreductase | 14-methyl-3-oxo-hexa-decanoyl-ACP + H+ + NADPH <=> 14-methyl-3-hydroxy-hexa-decanoyl-ACP + NADP+ | cytosol | 1.1.1.100 | U1W_RS09685 | -
14-methyl-3-hydroxy-hexa-decanoyl-ACP hydro-lyase | 14-methyl-3-hydroxy-hexa-decanoyl-ACP => 14-methyl-trans-hexa-dec-2-enoyl-ACP + H2O | cytosol | 4.2.1.59 | - | -
14-methyl-trans-hexa-dec-2-enoyl-ACPNAD+ oxidoreductase (A-specific) | 14-methyl-trans-hexa-dec-2-enoyl-ACP + H+ + NADH => 14-methyl-hexa-decanoyl-ACP + NAD+ | cytosol | 1.3.1.9 | U1W_RS08595 | -
acyl-CoA dehydrogenase (octanoyl-CoA), reversed | H+ + NADH + trans-Oct-2-enoyl-CoA => NAD+ + Octanoyl-CoA (n-C8:0CoA) | cytosol | 1.3.8.7, 1.3.8.8 | U1W_RS04700 or U1W_RS15160 | -
acyl-CoA dehydrogenase (decanoyl-CoA), reversed | trans-Dec-2-enoyl-CoA + H+ + NADH => Decanoyl-CoA (n-C10:0CoA) + NAD+ | cytosol | 1.3.8.7, 1.3.8.8 | U1W_RS04700 or U1W_RS15160 | -
acyl-CoA dehydrogenase (dodecanoyl-CoA), reversed | trans-Dodec-2-enoyl-CoA + H+ + NADH => Dodecanoyl-CoA (n-C12:0CoA) + NAD+ | cytosol | 1.3.8.7, 1.3.8.8 | U1W_RS04700 or U1W_RS15160 | -
acyl-CoA dehydrogenase (tetradecanoyl-CoA), reversed | H+ + NADH + trans-Tetradec-2-enoyl-CoA => NAD+ + Tetradecanoyl-CoA (n-C14:0CoA) | cytosol | 1.3.8.7, 1.3.8.8 | U1W_RS04700 or U1W_RS15160 | -
acyl-CoA dehydrogenase (hexadecanoyl-CoA), irreversible | H+ + trans-Hexadec-2-enoyl-CoA + NADH => NAD+ + Palmitoyl-CoA (n-C16:0CoA) | cytosol | 1.3.8.7, 1.3.8.8 | U1W_RS04700 or U1W_RS15160 | -
10-methyl-trans-undec-2-enoyl-ACPNAD+ oxidoreductase (A-specific) | 10-methyl-trans-undec-2-enoyl-ACP + H+ + NADH => 10-methyl-undecanoyl-ACP + NAD+ | cytosol | 1.3.1.9 | U1W_RS08595 | -
10-methyl-undecanoyl-ACPmalonyl-[acyl-carrier-protein] C-acyltransferase (decarboxylating) | 10-methyl-undecanoyl-ACP + H+ + Malonyl-[acyl-carrier protein] => 12-methyl-3-oxo-tridecanoyl-ACP + acyl carrier protein + CO2 | cytosol | 2.3.1.41 | U1W_RS08460 and U1W_RS08465 | -
12-methyl-3-oxo-tridecanoyl-ACPNADP+ oxidoreductase | 12-methyl-3-oxo-tridecanoyl-ACP + H+ + NADPH <=> 12-methyl-3-hydroxy-tridecanoyl-ACP + NADP+ | cytosol | 1.1.1.100 | U1W_RS09685 | -
12-methyl-trans-tridec-2-enoyl-ACPNAD+ oxidoreductase (A-specific) | 12-methyl-trans-tridec-2-enoyl-ACP + H+ + NADH => 12-methyl-tridecanoyl-ACP + NAD+ | cytosol | 1.3.1.9 | U1W_RS08595 | -
12-methyl-tridecanoyl-ACPmalonyl-[acyl-carrier-protein] C-acyltransferase (decarboxylating) | 12-methyl-tridecanoyl-ACP + H+ + Malonyl-[acyl-carrier protein] => 14-methyl-3-oxo-pentadecanoyl-ACP + acyl carrier protein + CO2 | cytosol | 2.3.1.41 | U1W_RS08460 and U1W_RS08465 | -
14-methyl-3-oxo-pentadecanoyl-ACPNADP+ oxidoreductase | 14-methyl-3-oxo-pentadecanoyl-ACP + H+ + NADPH <=> 14-methyl-3-hydroxy-pentadecanoyl-ACP + NADP+ | cytosol | 1.1.1.100 | U1W_RS09685 | -
14-methyl-trans-pentadec-2-enoyl-ACPNAD+ oxidoreductase (A-specific) | 14-methyl-trans-pentadec-2-enoyl-ACP + H+ + NADH => 14-methyl-pentadecanoyl-ACP + NAD+ | cytosol | 1.3.1.9 | U1W_RS08595 | -
4-methyl-trans-pent-2-enoyl-ACPNAD+ oxidoreductase (A-specific) | 4-methyl-trans-pent-2-enoyl-ACP + H+ + NADH => 4-methyl-pentanoyl-ACP + NAD+ | cytosol | 1.3.1.9 | U1W_RS08595 | -
4-methyl-pentanoyl-ACPmalonyl-[acyl-carrier-protein] C-acyltransferase (decarboxylating) | 4-methyl-pentanoyl-ACP + H+ + Malonyl-[acyl-carrier protein] => 6-methyl-3-oxo-heptanoyl-ACP + acyl carrier protein + CO2 | cytosol | 2.3.1.41 | U1W_RS08460 and U1W_RS08465 | -
6-methyl-3-oxo-heptanoyl-ACPNADP+ oxidoreductase | 6-methyl-3-oxo-heptanoyl-ACP + H+ + NADPH <=> 6-methyl-3-hydroxy-heptanoyl-ACP + NADP+ | cytosol | 1.1.1.100 | U1W_RS09685 | -
6-methyl-trans-hept-2-enoyl-ACPNAD+ oxidoreductase (A-specific) | 6-methyl-trans-hept-2-enoyl-ACP + H+ + NADH => 6-methyl-heptanoyl-ACP + NAD+ | cytosol | 1.3.1.9 | U1W_RS08595 | -
6-methyl-heptanoyl-ACPmalonyl-[acyl-carrier-protein] C-acyltransferase (decarboxylating) | 6-methyl-heptanoyl-ACP + H+ + Malonyl-[acyl-carrier protein] => 8-methyl-3-oxo-nonanoyl-ACP + acyl carrier protein + CO2 | cytosol | 2.3.1.41 | U1W_RS08460 and U1W_RS08465 | -
8-methyl-3-oxo-nonanoyl-ACPNADP+ oxidoreductase | 8-methyl-3-oxo-nonanoyl-ACP + H+ + NADPH <=> 8-methyl-3-hydroxy-nonanoyl-ACP + NADP+ | cytosol | 1.1.1.100 | U1W_RS09685 | -
8-methyl-trans-non-2-enoyl-ACPNAD+ oxidoreductase (A-specific) | 8-methyl-trans-non-2-enoyl-ACP + H+ + NADH => 8-methyl-nonanoyl-ACP + NAD+ | cytosol | 1.3.1.9 | U1W_RS08595 | -
8-methyl-nonanoyl-ACPmalonyl-[acyl-carrier-protein] C-acyltransferase (decarboxylating) | 8-methyl-nonanoyl-ACP + H+ + Malonyl-[acyl-carrier protein] => 10-methyl-3-oxo-undecanoyl-ACP + acyl carrier protein + CO2 | cytosol | 2.3.1.41 | U1W_RS08465 and U1W_RS08460 | -
10-methyl-3-oxo-undecanoyl-ACPNADP+ oxidoreductase | 10-methyl-3-oxo-undecanoyl-ACP + H+ + NADPH <=> 10-methyl-3-hydroxy-undecanoyl-ACP + NADP+ | cytosol | 1.1.1.100 | U1W_RS09685 | -
2-Methylprop-2-enoyl-CoA (2-Methylbut-2-enoyl-CoA) | 2-methylcrotonoyl-CoA(4-) + H2O <=> (2S,3S)-3-hydroxy-2-methylbutanoyl-CoA(4-) | cytosol | 4.2.1.17 | U1W_RS04985 | -
3-hydroxyacyl-CoA dehydrogenase (2-Methylacetoacetyl-CoA) | (2S,3S)-3-hydroxy-2-methylbutanoyl-CoA(4-) + NAD+ <=> 2-methylacetoacetyl-CoA(4-) + H+ + NADH | cytosol | 1.1.1.35 | (U1W_RS04985 or U1W_RS15465) and U1W_RS04985 | -
Fatty-Acid- Coenzyme A Ligase (Tetradecanoate) | ATP + CoA + tetradecanoate (n-C14:0) => AMP + Diphosphate + Tetradecanoyl-CoA (n-C14:0CoA) | cytosol | 6.2.1.3 | U1W_RS04720 or U1W_RS04995 or U1W_RS06600 | -
C160 Fatty Acid Activation | ATP + CoA + Hexadecanoate (n-C16:0) => AMP + Palmitoyl-CoA (n-C16:0CoA) + Diphosphate | cytosol | 6.2.1.3 | U1W_RS04995 or U1W_RS04720 or U1W_RS06600 | -
Fatty-Acid- Coenzyme A Ligase (Hexadecenoate) | ATP + CoA + Hexadecenoate (n-C16:1) <=> AMP + Hexadecenoyl-CoA (n-C16:1CoA) + Diphosphate | cytosol | - | U1W_RS06600 or U1W_RS04720 or U1W_RS04995 | -
C180 Fatty Acid Activation | ATP + CoA + octadecanoate (n-C18:0) => AMP + Diphosphate + Stearoyl-CoA (n-C18:0CoA) | cytosol | 6.2.1.3 | U1W_RS04720 or U1W_RS04995 or U1W_RS06600 | -
C181 Fatty Acid Activation | ATP + CoA + octadecenoate (n-C18:1) => AMP + Octadecenoyl-CoA (n-C18:1CoA) + Diphosphate | cytosol | 6.2.1.3 | U1W_RS06600 or U1W_RS04720 or U1W_RS04995 | -
fatty-acid--CoA ligase (ANTEISO15) | ATP + CoA + Fatty acid (Anteiso-C15:0) <=> fa4coa,Anteiso-C15:0 CoA Anteisopentadecanoyl-CoA + AMP + Diphosphate | cytosol | 6.2.1.3 | U1W_RS06600 or U1W_RS04995 or U1W_RS04720 | -
fatty-acid--CoA ligase (ANTEISO17) | ATP + CoA + Fatty acid (Anteiso-C17:0) <=> fa12coa,Anteiso-C17:0 CoA Anteisoheptadecanoyl-CoA + AMP + Diphosphate | cytosol | 6.2.1.3 | U1W_RS06600 or U1W_RS04720 or U1W_RS04995 | -
fatty-acid--CoA ligase (ISO14) | ATP + CoA + Fatty acid (Iso-C14:0) <=> AMP + fa1coa,Iso-C14:0 CoA Isotetradecanoyl-CoA + Diphosphate | cytosol | 6.2.1.3 | U1W_RS04995 or U1W_RS04720 or U1W_RS06600 | -
fatty-acid--CoA ligase (ISO15) | ATP + CoA + Fatty acid (Iso-C15:0) <=> AMP + fa3coa,Iso-C15:0 CoA Isopentadecanoyl-CoA + Diphosphate | cytosol | 6.2.1.3 | U1W_RS04995 or U1W_RS04720 or U1W_RS06600 | -
fatty-acid--CoA ligase (ISO16) | ATP + CoA + Fatty acid (iso-C16:0) <=> AMP + fa6coa,Iso-C16:0 CoA Isohexadecanoyl-CoA + Diphosphate | cytosol | 6.2.1.3 | U1W_RS06600 or U1W_RS04720 or U1W_RS04995 | -
fatty-acid--CoA ligase (ISO17) | ATP + CoA + Fatty acid (Iso-C17:0) <=> AMP + fa11coa, Iso-C17:0 CoA Isoheptadecanoyl-CoA + Diphosphate | cytosol | 6.2.1.3 | U1W_RS04720 or U1W_RS04995 or U1W_RS06600 | -
3-hydroxyacyl-CoA dehydrogenase (acetoacetyl-CoA) | Acetoacetyl-CoA + H+ + NADH <=> (S)-3-hydroxybutanoyl-CoA(4-) + NAD+ | cytosol | 1.1.1.35 | (U1W_RS15465 or U1W_RS04985) and U1W_RS04985 | -
3-hydroxyacyl-CoA dehydrogenase (3-oxohexanoyl-CoA) | 3-Oxohexanoyl-CoA + H+ + NADH <=> (S)-3-Hydroxyhexanoyl-CoA + NAD+ | cytosol | 1.1.1.35 | U1W_RS04985 and (U1W_RS15465 or U1W_RS04985) | -
3-hydroxyacyl-CoA dehydrogenase (3-oxooctanoyl-CoA) | 3-Oxooctanoyl-CoA + H+ + NADH <=> (S)-3-Hydroxyoctanoyl-CoA + NAD+ | cytosol | 1.1.1.35 | U1W_RS04985 and (U1W_RS15465 or U1W_RS04985) | -
3-hydroxyacyl-CoA dehydrogenase (3-oxodecanoyl-CoA) | 3-Oxodecanoyl-CoA + H+ + NADH <=> (S)-3-Hydroxydecanoyl-CoA + NAD+ | cytosol | 1.1.1.35 | (U1W_RS15465 or U1W_RS04985) and U1W_RS04985 | -
3-hydroxyacyl-CoA dehydrogenase (3-oxododecanoyl-CoA) | 3-Oxododecanoyl-CoA + H+ + NADH <=> (S)-3-Hydroxydodecanoyl-CoA + NAD+ | cytosol | 1.1.1.35 | (U1W_RS04985 or U1W_RS15465) and U1W_RS04985 | -
3-hydroxyacyl-CoA dehydrogenase (3-oxotetradecanoyl-CoA) | 3-Oxotetradecanoyl-CoA + H+ + NADH <=> (S)-3-Hydroxytetradecanoyl-CoA + NAD+ | cytosol | 1.1.1.35 | (U1W_RS04985 or U1W_RS15465) and U1W_RS04985 | -
3-hydroxyacyl-CoA dehydrogenase (3-oxohexadecanoyl-CoA) | 3-oxopalmitoyl-CoA(4-) + H+ + NADH <=> (S)-3-Hydroxyhexadecanoyl-CoA + NAD+ | cytosol | 1.1.1.35 | U1W_RS04985 and (U1W_RS04985 or U1W_RS15465) | -
3-hydroxyadipyl-CoA dehydrogenase (NADH) | (3S)-3-Hydroxyadipyl-CoA + NAD+ => H+ + NADH + 3-Oxoadipyl-CoA | cytosol | 1.1.1.35 | (U1W_RS15465 or U1W_RS04985) and U1W_RS04985 | -
beta-ketoacyl-ACP synthase | Acetyl-ACP + H+ + Malonyl-[acyl-carrier protein] => acyl carrier protein + Acetoacetyl-ACP + CO2 | cytosol | 2.3.1.41 | U1W_RS08465 and U1W_RS08460 | -
3-oxoacyl-[acyl-carrier-protein] reductase (n-C4:0) | Acetoacetyl-ACP + H+ + NADPH <=> (3R)-3-Hydroxyacyl-[acyl-carrier protein] + NADP+ | cytosol | 1.1.1.100 | U1W_RS09685 | -
3-hydroxyacyl-[acyl-carrier-protein] dehydratase (n-C4:0) | (3R)-3-Hydroxyacyl-[acyl-carrier protein] => But-2-enoyl-[acyl-carrier protein] + H2O | cytosol | 4.2.1.59 | - | -
enoyl-[acyl-carrier-protein] reductase (NADH) (n-C4:0) | But-2-enoyl-[acyl-carrier protein] + H+ + NADH => Butyryl-ACP (n-C4:0ACP) + NAD+ | cytosol | 1.3.1.9 | U1W_RS08595 | -
3-oxoacyl-[acyl-carrier-protein] synthase (n-C6:0) | Butyryl-ACP (n-C4:0ACP) + H+ + Malonyl-[acyl-carrier protein] => 3-Oxohexanoyl-[acyl-carrier protein] + acyl carrier protein + CO2 | cytosol | 2.3.1.41 | U1W_RS08460 and U1W_RS08465 | -
3-oxoacyl-[acyl-carrier-protein] reductase (n-C6:0) | 3-Oxohexanoyl-[acyl-carrier protein] + H+ + NADPH <=> (R)-3-Hydroxyhexanoyl-[acyl-carrier protein] + NADP+ | cytosol | 1.1.1.100 | U1W_RS09685 | -
3-hydroxyacyl-[acyl-carrier-protein] dehydratase (n-C6:0) | (R)-3-Hydroxyhexanoyl-[acyl-carrier protein] => H2O + trans-Hex-2-enoyl-[acyl-carrier protein] | cytosol | 4.2.1.59 | - | -
enoyl-[acyl-carrier-protein] reductase (NADH) (n-C6:0) | H+ + NADH + trans-Hex-2-enoyl-[acyl-carrier protein] => Hexanoyl-ACP (n-C6:0ACP) + NAD+ | cytosol | 1.3.1.9 | U1W_RS08595 | -
3-oxoacyl-[acyl-carrier-protein] synthase (n-C8:0) | H+ + Hexanoyl-ACP (n-C6:0ACP) + Malonyl-[acyl-carrier protein] => 3-Oxooctanoyl-[acyl-carrier protein] + acyl carrier protein + CO2 | cytosol | 2.3.1.41 | U1W_RS08460 and U1W_RS08465 | -
3-oxoacyl-[acyl-carrier-protein] reductase (n-C8:0) | 3-Oxooctanoyl-[acyl-carrier protein] + H+ + NADPH <=> (R)-3-Hydroxyoctanoyl-[acyl-carrier protein] + NADP+ | cytosol | 1.1.1.100 | U1W_RS09685 | -
3-hydroxyacyl-[acyl-carrier-protein] dehydratase (n-C8:0) | (R)-3-Hydroxyoctanoyl-[acyl-carrier protein] => H2O + trans-Oct-2-enoyl-[acyl-carrier protein] | cytosol | 4.2.1.59 | - | -
enoyl-[acyl-carrier-protein] reductase (NADH) (n-C8:0) | H+ + NADH + trans-Oct-2-enoyl-[acyl-carrier protein] => NAD+ + Octanoyl-ACP (n-C8:0ACP) | cytosol | 1.3.1.9 | U1W_RS08595 | -
3-oxoacyl-[acyl-carrier-protein] synthase (n-C10:0) | H+ + Malonyl-[acyl-carrier protein] + Octanoyl-ACP (n-C8:0ACP) => 3-Oxodecanoyl-[acyl-carrier protein] + acyl carrier protein + CO2 | cytosol | 2.3.1.41 | U1W_RS08460 and U1W_RS08465 | -
3-oxoacyl-[acyl-carrier-protein] reductase (n-C10:0) | 3-Oxodecanoyl-[acyl-carrier protein] + H+ + NADPH <=> (R)-3-Hydroxydecanoyl-[acyl-carrier protein] + NADP+ | cytosol | 1.1.1.100 | U1W_RS09685 | -
3-hydroxyacyl-[acyl-carrier-protein] dehydratase (n-C10:0) | (R)-3-Hydroxydecanoyl-[acyl-carrier protein] => H2O + trans-Dec-2-enoyl-[acyl-carrier protein] | cytosol | 4.2.1.59 | - | -
enoyl-[acyl-carrier-protein] reductase (NADH) (n-C10:0) | H+ + NADH + trans-Dec-2-enoyl-[acyl-carrier protein] => Decanoyl-ACP (n-C10:0ACP) + NAD+ | cytosol | 1.3.1.9 | U1W_RS08595 | -
3-oxoacyl-[acyl-carrier-protein] synthase (n-C12:0) | Decanoyl-ACP (n-C10:0ACP) + H+ + Malonyl-[acyl-carrier protein] => 3-Oxododecanoyl-[acyl-carrier protein] + acyl carrier protein + CO2 | cytosol | 2.3.1.41 | U1W_RS08465 and U1W_RS08460 | -
3-oxoacyl-[acyl-carrier-protein] reductase (n-C12:0) | 3-Oxododecanoyl-[acyl-carrier protein] + H+ + NADPH <=> (R)-3-Hydroxydodecanoyl-[acyl-carrier protein] + NADP+ | cytosol | 1.1.1.100 | U1W_RS09685 | -
3-hydroxyacyl-[acyl-carrier-protein] dehydratase (n-C12:0) | (R)-3-Hydroxydodecanoyl-[acyl-carrier protein] => H2O + trans-Dodec-2-enoyl-[acyl-carrier protein] | cytosol | 4.2.1.59 | - | -
enoyl-[acyl-carrier-protein] reductase (NADH) (n-C12:0) | H+ + NADH + trans-Dodec-2-enoyl-[acyl-carrier protein] => Dodecanoyl-ACP (n-C12:0ACP) + NAD+ | cytosol | 1.3.1.9 | U1W_RS08595 | -
3-oxoacyl-[acyl-carrier-protein] synthase (n-C14:0) | Dodecanoyl-ACP (n-C12:0ACP) + H+ + Malonyl-[acyl-carrier protein] => 3-Oxotetradecanoyl-[acyl-carrier protein] + acyl carrier protein + CO2 | cytosol | 2.3.1.41 | U1W_RS08460 and U1W_RS08465 | -
3-oxoacyl-[acyl-carrier-protein] reductase (n-C14:0) | 3-Oxotetradecanoyl-[acyl-carrier protein] + H+ + NADPH <=> (R)-3-Hydroxytetradecanoyl-[acyl-carrier protein] + NADP+ | cytosol | 1.1.1.100 | U1W_RS09685 | -
3-hydroxyacyl-[acyl-carrier-protein] dehydratase (n-C14:0) | (R)-3-Hydroxytetradecanoyl-[acyl-carrier protein] => H2O + trans-Tetradec-2-enoyl-[acyl-carrier protein] | cytosol | 4.2.1.59 | - | -
enoyl-[acyl-carrier-protein] reductase (NADH) (n-C14:0) | H+ + NADH + trans-Tetradec-2-enoyl-[acyl-carrier protein] => Myristoyl-ACP (n-C14:0ACP) + NAD+ | cytosol | 1.3.1.9 | U1W_RS08595 | -
3-oxoacyl-[acyl-carrier-protein] synthase (n-C16:0) | H+ + Malonyl-[acyl-carrier protein] + Myristoyl-ACP (n-C14:0ACP) => 3-Oxohexadecanoyl-[acyl-carrier protein] + acyl carrier protein + CO2 | cytosol | 2.3.1.41 | U1W_RS08460 and U1W_RS08465 | -
3-oxoacyl-[acyl-carrier-protein] reductase (n-C16:0) | 3-Oxohexadecanoyl-[acyl-carrier protein] + H+ + NADPH <=> R-3-hydroxypalmitoyl-[acyl-carrier protein] + NADP+ | cytosol | 1.1.1.100 | U1W_RS09685 | -
3-hydroxyacyl-[acyl-carrier-protein] dehydratase (n-C16:0) | R-3-hydroxypalmitoyl-[acyl-carrier protein] => H2O + trans-Hexadec-2-enoyl-[acyl-carrier protein] | cytosol | 4.2.1.59 | - | -
enoyl-[acyl-carrier-protein] reductase (NADH) (n-C16:0) | H+ + NADH + trans-Hexadec-2-enoyl-[acyl-carrier protein] => NAD+ + Palmitoyl-ACP (n-C16:0ACP) | cytosol | 1.3.1.9 | U1W_RS08595 | -
3-oxoacyl-[acyl-carrier-protein] synthase (n-C18:0) | H+ + Malonyl-[acyl-carrier protein] + Palmitoyl-ACP (n-C16:0ACP) => 3-Oxooctadecanoyl-[acyl-carrier protein] + acyl carrier protein + CO2 | cytosol | 2.3.1.41 | U1W_RS08465 and U1W_RS08460 | -
3-oxoacyl-[acyl-carrier-protein] reductase (n-C18:0) | 3-Oxooctadecanoyl-[acyl-carrier protein] + H+ + NADPH <=> (R)-3-Hydroxyoctadecanoyl-[acyl-carrier protein] + NADP+ | cytosol | 1.1.1.100 | U1W_RS09685 | -
3-hydroxyacyl-[acyl-carrier-protein] dehydratase (n-C18:0) | (R)-3-Hydroxyoctadecanoyl-[acyl-carrier protein] => H2O + trans-octadec-2-enoyl-[acyl-carrier protein] | cytosol | 4.2.1.59 | - | -
enoyl-[acyl-carrier-protein] reductase (NADH) (n-C18:0) | H+ + NADH + trans-octadec-2-enoyl-[acyl-carrier protein] => NAD+ + Octadecanoyl-ACP (n-C18:0ACP) | cytosol | 1.3.1.9 | U1W_RS08595 | -

Genes: U1W_RS09685, U1W_RS08460, U1W_RS08465, U1W_RS04700, U1W_RS15160, U1W_RS08595, U1W_RS04985, U1W_RS04720, U1W_RS04995, U1W_RS06600, U1W_RS15465